Reactions with no subsystem in an organism or community that the file does not name (part 3 of 6)
Subsystem of Acinetobacter (asaldivar93/cobra), a genome-scale metabolic model of an organism or community that the file does not name. It holds 1197 reactions and 2760 genes.

361. _GLUTAMATE_SYNTHASE_NADH_RXN
   2-Oxoglutarate + L-Glutamine + NADH + H+ => 2 L-Glutamate + NAD+  (cytosol)
   Genes: YDL171C

362. _GMP_SYN_GLUT_RXN
   (9-D-Ribosylxanthine)-5'-phosphate + H2O + L-Glutamine + ATP <=> 2 H+ + L-Glutamate + GMP + Diphosphate + AMP  (cytosol)
   Genes: EG10420 or YMR217W

363. _R341_RXN
   2 ATP + Hydrogenobyrinate + 2 L-Glutamine + 2 H2O <=> 2 ADP + Hydrogenobyrinate a,c diamide + 2 L-Glutamate + 2 H+ + 2 Phosphate  (cytosol)
   Genes: G-487

364. _R342_RXN
   Hydrogenobyrinate a,c diamide + Co2+ + ATP + H2O <=> 3 H+ + Cob(II)yrinate a,c diamide + ADP + Phosphate  (cytosol)
   Genes: G-491 or G-492 or G-504

365. _RXN_19344
   Cob(II)yrinate a,c diamide + a <=> cob(II)yrinate a,c-diamide-[corrinoid adenosyltranferase]  (cytosol)
   Genes: G-10061 or G-505

366. _R343_RXN
   2 cob(II)yrinate a,c-diamide-[corrinoid adenosyltranferase] + FADH2 <=> 2 cob(I)yrinate a,c-diamide-[corrinoid adenosyltranferase] + FAD + 2 H+  (cytosol)
   Genes: G-10072 or G-11349

367. _R344_RXN
   2 ATP + 2 cob(I)yrinate a,c-diamide-[corrinoid adenosyltranferase] <=> 2 Adenosyl cobyrinate a,c diamide + 2 a + 2 Inorganic triphosphate  (cytosol)
   Genes: G-10061 or G-505

368. _R345_RXN
   4 ATP + Adenosyl cobyrinate a,c diamide + 4 L-Glutamine + 4 H2O <=> 4 ADP + Adenosyl-cobyric acid + 4 L-Glutamate + 4 H+ + 4 Phosphate  (cytosol)
   Genes: G-506 or G-10064

369. _RXN_6261
   ATP + Adenosyl-cobyric acid + D-1-Aminopropan-2-ol O-phosphate <=> ADP + Adenosyl cobinamide phosphate + Phosphate + H+  (cytosol)
   Genes: G-10069 or G-501 or G-11344

370. _COBINAMIDEKIN_RXN
   5'-deoxy-5'-adenosylcobinamide + ATP <=> H+ + Adenosyl cobinamide phosphate + ADP  (cytosol)
   Genes: G-502 or G-10056

371. _COBINPGUANYLYLTRANS_RXN
   H+ + Adenosyl cobinamide phosphate + GTP <=> Adenosine-GDP-cobinamide + Diphosphate  (cytosol)
   Genes: G-502 or G-10056 or G-11343

372. _COBALAMIN5PSYN_RXN
   Adenosine-GDP-cobinamide + N1-(5-Phospho-alpha-D-ribosyl)-5,6-dimethylbenzimidazole <=> AdoCbl-5'P + GMP + H+  (cytosol)
   Genes: G-10053 or G-503 or G-11345 or EG12150

373. _RXN_8770
   AdoCbl-5'P + H2O <=> Adenosylcobalamin + Phosphate  (cytosol)
   Genes: G-10054 or G-11342 or G-11341 or G6349

374. _RXN_7609
   GMP + H2O => Guanosine + Phosphate  (cytosol)
   Genes: HS01216 or G3O-30218 or G7742

375. _GUANYL_KIN_RXN
   ATP + GMP <=> ADP + GDP  (cytosol)
   Genes: HS07104 or AT2G41880 or YDR454C or EG10965

376. _63110_RXN
   (2R)-(-)-2-hydroxypropylamine + Adenosyl-cobyric acid + ATP => H+ + ADP + Phosphate + 5'-deoxy-5'-adenosylcobinamide  (cytosol)

377. _R346_RXN
   5'-deoxy-5'-adenosylcobinamide + H2O => (2R)-(-)-2-hydroxypropylamine + Adenosyl-cobyric acid  (cytosol)
   Genes: G-11339 or G-11342

378. _RXN_15003
   L-Glutamate + LysW-C-Terminal-L-Glutamate + ATP => LysW-L-glutamate + ADP + Phosphate + H+  (cytosol)
   Genes: G-17812

379. _RXN_15005
   LysW-L-glutamate + ATP => LysW-L-glutamate-5-phosphate + ADP  (cytosol)
   Genes: G-17813

380. _RXN_15006
   LysW-L-glutamate-5-phosphate + NADPH + H+ => LysW-L-glutamate 5-semialdehyde + NADP+ + Phosphate  (cytosol)
   Genes: G-17814

381. _GLUTAMINESYN_RXN
   Ammonia + L-Glutamate + ATP => H+ + L-Glutamine + ADP + Phosphate  (cytosol)
   Genes: AT5G37600 or AT1G66200 or AT3G17820 or AT5G16570 or AT5G35630 or YPR035W or HS06066 or G-10006 or G-10248 or SYNPCC7942_2156 or SYNPCC7942_2296 or SYNPCC7942_0169 or G-14574 or EG10383

382. _CARBPSYN_RXN
   2 ATP + L-Glutamine + Bicarbonate + H2O => 2 ADP + Carbamoyl phosphate + L-Glutamate + 2 H+ + Phosphate  (cytosol)
   Genes: EG10135 or EG10134 or YOR303W or YJR109C or YJL130C or BSU15510 or BSU15520 or HS01483 or G-297 or G-296

383. _2139_RXN
   N2-Acetyl-L-ornithine + Carbamoyl phosphate <=> H+ + (2S)-2-(acetylamino)-5-[(aminocarbonyl)amino]pentanoic acid + Phosphate  (cytosol)
   Genes: G-9346

384. _RXN_7933
   (2S)-2-(acetylamino)-5-[(aminocarbonyl)amino]pentanoic acid + H2O => L-Citrulline + Acetate  (cytosol)
   Genes: G-9347

385. _ASPCARBTRANS_RXN
   1-deoxy-1-(N6-lysino)-D-fructose + Carbamoyl phosphate <=> H+ + N-Carbamoyl-L-aspartate + Phosphate  (cytosol)
   Genes: G-209 or HS01483 or AT3G20330 or BSU15490 or YJL130C or EG10811 or EG10805

386. _DIHYDROOROT_RXN
   H+ + N-Carbamoyl-L-aspartate <=> (S)-Dihydroorotate + H2O  (cytosol)
   Genes: HS01483 or BSU15500 or YLR420W or EG10806

387. _RXN_14196
   Carbamoyl phosphate + ADP <=> Carbamate + ATP  (cytosol)
   Genes: G-44130 or G-150

388. _RXN0_5222
   Carbamate + 2 H+ => Ammonia + CO2  (cytosol)
   Genes: G-14985

389. _PABASYN_RXN
   Chorismate + L-Glutamine <=> 4-amino-4-deoxychorismate + L-Glutamate  (cytosol)
   Genes: G-58846 or G-12101 or AT2G28880 or G-12529 or EG10682 or EG10683

390. _ADCLY_RXN
   4-amino-4-deoxychorismate => H+ + 4-Aminobenzoate + Pyruvate  (cytosol)
   Genes: G-6741 or AT5G57850 or G-27137 or G-27138 or EG11493

391. _DXS_RXN
   H+ + Pyruvate + Glyceraldehyde 3-phosphate => 1-deoxy-D-xylulose 5-phosphate + CO2  (cytosol)
   Genes: AT4G15560 or G-12458 or BSU24270 or G6237

392. _DXPREDISOM_RXN
   1-deoxy-D-xylulose 5-phosphate + NADPH + H+ <=> 2-C-methyl-D-erythritol 4-phosphate + NADP+  (cytosol)
   Genes: AT5G62790 or G-12152 or G-12459 or G-17894 or EG12715

393. _27760_RXN
   H+ + 2-C-methyl-D-erythritol 4-phosphate + CTP <=> 4-(cytidine 5'-diphospho)-2-C-methyl-D-erythritol + Diphosphate  (cytosol)
   Genes: AT2G02500 or G7423

394. _271148_RXN
   4-(cytidine 5'-diphospho)-2-C-methyl-D-erythritol + ATP <=> H+ + 2-phospho-4-(cytidine 5'-diphospho)-2-C-methyl-D-erythritol + ADP  (cytosol)
   Genes: G-9274 or EG11294

395. _RXN0_302
   2-phospho-4-(cytidine 5'-diphospho)-2-C-methyl-D-erythritol <=> 2-C-methyl-D-erythritol 2,4-cyclodiphosphate + CMP  (cytosol)
   Genes: AT1G63970 or EG11816

396. _RXN_15878
   2-C-methyl-D-erythritol 2,4-cyclodiphosphate + Flavodoxin (reduced) - obsolete => 1-hydroxy-2-methyl-2-(E)-butenyl 4-diphosphate + Flavodoxin (oxidized) - obsolete + H2O + H+  (cytosol)
   Genes: EG10370

397. _FLAVONADPREDUCT_RXN
   NADP+ + Flavodoxin (reduced) - obsolete <=> Flavodoxin (oxidized) - obsolete + NADPH + H+  (cytosol)
   Genes: SYNPCC7942_0978 or EG10628

398. _RXN0_882
   2-C-methyl-D-erythritol 2,4-cyclodiphosphate + H+ + 2 Reduced ferredoxin => 1-hydroxy-2-methyl-2-(E)-butenyl 4-diphosphate + 2 Oxidized ferredoxin + H2O  (cytosol)
   Genes: AT5G60600

399. _THIAZOLSYN2_RXN
   Dehydroglycine + 1-deoxy-D-xylulose 5-phosphate + Thiocarboxyadenylated-ThiS-Proteins <=> (2R,5Z)-4-methyl-5-[2-(phosphonatooxy)ethylidene]-2,5-dihydro-1,3-thiazole-2-carboxylate + Thi-S + 2 H2O  (cytosol)
   Genes: BSU11690 or EG11589

400. _RXN_9789
   Thi-S + ATP + H+ <=> Adenylated-ThiS-Proteins + Diphosphate  (cytosol)
   Genes: BSU11700 or EG11587

401. _RXN_9788
   Adenylated-ThiS-Proteins + 2 Reduced ferredoxin + Sulfurylated-ThiI => AMP + 2 Oxidized ferredoxin + Sulfur-Carrier-Proteins-ThiI + Thiocarboxyadenylated-ThiS-Proteins  (cytosol)
   Genes: G6238 or EG11587

402. _RXN_14382
   L-Cysteine-Desulfurase-persulfide + Sulfur-Carrier-Proteins-ThiI => Cysteine-Desulfurase-L-cysteine + Sulfurylated-ThiI  (cytosol)
   Genes: G7325

403. _RXN0_308
   L-Cysteine + Cysteine-Desulfurase-L-cysteine <=> L-Alanine + L-Cysteine-Desulfurase-persulfide  (cytosol)
   Genes: HS01304 or BSU29590 or G-55020 or G7325

404. _ALANINE__TRNA_LIGASE_RXN
   TRNA(Ala) + L-Alanine + ATP <=> L-Alanyl-tRNA(Ala) + Diphosphate + AMP  (cytosol)
   Genes: EG10034

405. _ALANINE_AMINOTRANSFERASE_RXN
   L-Glutamate + Pyruvate <=> 2-Oxoglutarate + L-Alanine  (cytosol)
   Genes: G-9184 or AT1G70580 or AT1G23310 or G-15380 or HS09332 or HS09610 or G7242 or G7184 or G0-9281

406. _GLUTAMATESYN_RXN
   2-Oxoglutarate + L-Glutamine + NADPH + H+ => 2 L-Glutamate + NADP+  (cytosol)
   Genes: EG10403 or EG10404 or G-9964 or G-9965 or G-9961 or G-9960 or G-9959

407. _DIHYDROFOLATESYNTH_RXN
   L-Glutamate + 4-{[(2-amino-4-oxo-3,4,7,8-tetrahydropteridin-6-yl)methyl]amino}benzoate + ATP <=> H+ + 7,8-Dihydrofolate + Phosphate + ADP  (cytosol)
   Genes: AT5G41480 or HS06237 or EG10327

408. _CTPSYN_RXN
   ATP + UTP + L-Glutamine + H2O <=> 2 H+ + ADP + Phosphate + CTP + L-Glutamate  (cytosol)
   Genes: EG10810 or BSU37150 or HS00585 or HS10382

409. _P_PANTOCYSLIG_RXN
   D-4'-Phosphopantothenate + L-Cysteine + CTP => H+ + N-((R)-4-Phosphopantothenoyl)-L-cysteine + Diphosphate + CMP  (cytosol)
   Genes: EG10004

410. _P_PANTOCYSDECARB_RXN
   H+ + N-((R)-4-Phosphopantothenoyl)-L-cysteine => (2R)-2-Hydroxy-N-(3-((2-mercaptoethyl)amino)-3-oxopropyl)-3,3-dimethyl-4-(phosphonooxy)butanamide + CO2  (cytosol)
   Genes: AT3G18030 or YKR072C or YOR054C or YKL088W or HS13735 or EG10004

411. _PANTEPADENYLYLTRAN_RXN
   H+ + (2R)-2-Hydroxy-N-(3-((2-mercaptoethyl)amino)-3-oxopropyl)-3,3-dimethyl-4-(phosphonooxy)butanamide + ATP => Dephospho-CoA + Diphosphate  (cytosol)
   Genes: AT2G18250 or YGR277C or HS00931 or EG11190

412. _DEPHOSPHOCOAKIN_RXN
   Dephospho-CoA + ATP => H+ + CoA + ADP  (cytosol)
   Genes: AT2G27490 or YDR196C or HS00931 or EG12312

413. _CDPDIGLYSYN_RXN
   CTP + a 1,2-diacyl-sn-glycerol 3-phosphate + H+ <=> CDP-diacylglycerol(2-) + Diphosphate  (cytosol)
   Genes: AT1G62430 or AT5G04490 or HS08895 or HS02232 or G-44706 or EG10139

414. _PHOSPHAGLYPSYN_RXN
   CDP-diacylglycerol(2-) + Glycerol 3-phosphate <=> CMP + Phosphatidylglycerophosphate (Ecoli) + H+  (cytosol)
   Genes: AT2G39290 or AT3G55030 or HS01560 or G-44705 or EG10706

415. _PGPPHOSPHA_RXN
   Phosphatidylglycerophosphate (Ecoli) + H2O <=> 1,2-diacyl-sn-glycero-3-phospho-(1'-sn-glycerol) + Phosphate  (cytosol)
   Genes: G-44708 or EG10705 or EG11371 or EG10704

416. _RXN0_7012
   1,2-diacyl-sn-glycero-3-phospho-(1'-sn-glycerol) + L-1-PHOSPHATIDYL-ETHANOLAMINE <=> Cardiolipin + Ethanolamine  (cytosol)
   Genes: G6551

417. _BM_Phospholipids
   8e-06 Phosphatidylserine + 0.000107006 L-1-PHOSPHATIDYL-ETHANOLAMINE + 3.5e-06 16:1 + 1.1e-05 Cardiolipin + 3.46667e-05 1,2-diacyl-sn-glycero-3-phospho-(1'-sn-glycerol) => Phospholipids  (cytosol)

418. _CARDIOLIPSYN_RXN
   2 1,2-diacyl-sn-glycero-3-phospho-(1'-sn-glycerol) => Cardiolipin + Glycerol  (cytosol)
   Genes: G6406 or EG11608

419. _PHOSPHASERSYN_RXN
   CDP-diacylglycerol(2-) + L-Serine <=> CMP + Phosphatidylserine + H+  (cytosol)
   Genes: G-9858 or G-11081 or EG10781

420. _PHOSPHASERDECARB_RXN
   Phosphatidylserine + H+ <=> L-1-PHOSPHATIDYL-ETHANOLAMINE + CO2  (cytosol)
   Genes: HS01985 or AT5G57190 or AT4G25970 or AT4G16700 or EG10775

421. _RXN_12239
   CTP + (6S)-5-acetamido-6-[(1R,2R)-1-acetamido-2-hydroxypropyl]-3,5-dideoxy-alpha-L-threo-hex-2-ulopyranosonate => CMP-N,N-diacetyllegionaminate + Diphosphate  (cytosol)
   Genes: G-12623 or G-15418

422. _RXN_12195
   H2O + CTP => H+ + Phosphate + CDP  (cytosol)
   Genes: HS06064 or G-15527

423. _CDPKIN_RXN
   CDP + ATP => CTP + ADP  (cytosol)
   Genes: HS04463 or HS00300 or AT4G09320 or YKL067W or EG10650 or EG10032

424. _RXN0_723
   Formate + CTP + H+ => DCTP + CO2 + H2O  (cytosol)
   Genes: EG11417

425. _BM_DNA
   9.84175e-06 DATP + 9.84175e-06 DTTP + 1.12544e-05 DCTP + 1.17544e-05 DGTP => DNA  (cytosol)

426. _27739_RXN
   H+ + Glycerol 3-phosphate + CTP <=> CDPglycerol + Diphosphate  (cytosol)
   Genes: BSU35740 or G-44668 or G-44685

427. _BM_RNA
   4.13333e-05 ATP + 6.75257e-05 UTP + 6.78765e-05 CTP + 8.75243e-05 GTP => RNA  (cytosol)

428. _RXN_11832
   ATP + CMP <=> ADP + CDP  (cytosol)
   Genes: G-180 or HS08663 or AT5G26667 or YKL024C or EG11265

429. _RXN_8953
   GDP-4-dehydro-6-deoxy-D-mannose + L-Glutamate <=> GDP-4-amino-4,6-dideoxy-alpha-D-mannose(1-) + 2-Oxoglutarate  (cytosol)
   Genes: G-10346

430. _GLUTAMATE_DEHYDROGENASE_NADP__RXN
   NADH + 2-Oxoglutarate + Ammonia + H+ => NAD+ + H2O + L-Glutamate  (cytosol)
   Genes: G-205 or HS07548 or HS00018 or G-11934

431. _RXN_8954
   GDP-4-dehydro-6-deoxy-D-mannose + L-Glutamate => 2-GDP-(2S,3S,6R)-3-hydroxy-5-amino-6-methyl-3,6-dihydro-2H-pyran + 2-Oxoglutarate + H2O + H+  (cytosol)
   Genes: G-10352

432. _PUTTRANSAM_RXN
   Putrescine + 2-Oxoglutarate => 4-Aminobutanal + L-Glutamate  (cytosol)
   Genes: G7596

433. _AMINOBUTDEHYDROG_RXN
   4-Aminobutanal + NAD+ + H2O => 4-Aminobutanoate + NADH + 2 H+  (cytosol)
   Genes: G-5 or AT3G48170 or HS06992 or EG10036 or G6755

434. _RXN0_3901
   Putrescine + L-Glutamate + ATP <=> H+ + N(5)-(4-aminobutyl)-L-glutamine + ADP + Phosphate  (cytosol)
   Genes: G6644

435. _RXN0_3921
   N(5)-(4-aminobutyl)-L-glutamine + H2O + O2 => Gamma-glutamyl-gamma-butyraldehyde + Hydrogen peroxide + Ammonia  (cytosol)
   Genes: EG11822

436. _RXN0_3922
   Gamma-glutamyl-gamma-butyraldehyde + NAD+ + H2O => Gamma-glutamyl-gamma aminobutyric acid + NADH + 2 H+  (cytosol)
   Genes: EG10036

437. _RXN0_3942
   Gamma-glutamyl-gamma aminobutyric acid + H2O => L-Glutamate + 4-Aminobutanoate  (cytosol)
   Genes: G6645

438. _GLUTCYSLIG_RXN
   L-Glutamate + L-Cysteine + ATP <=> Gamma-L-Glutamyl-L-cysteine + ADP + Phosphate + H+  (cytosol)
   Genes: G-7664 or G-7663 or HS00434 or HS00071 or AT4G23100 or G-14594 or G-15982 or G-63034 or EG10418

439. _GLUTATHIONE_SYN_RXN
   Glycine + Gamma-L-Glutamyl-L-cysteine + ATP <=> Reduced glutathione + ADP + Phosphate + H+  (cytosol)
   Genes: HS02174 or G-7662 or AT5G27380 or G-63035 or EG10419

440. _RXN_2961
   Formaldehyde + Reduced glutathione <=> Hydroxymethylglutathione  (cytosol)
   Genes: G-3142

441. _RXN_2962
   Hydroxymethylglutathione + NAD+ => S-Formylglutathione + NADH + H+  (cytosol)
   Genes: G-3141 or G-3121 or YDL168W or HS10601 or EG50010

442. _S_FORMYLGLUTATHIONE_HYDROLASE_RXN
   S-Formylglutathione + H2O => H+ + Formate + Reduced glutathione  (cytosol)
   Genes: G-3143 or EG12026 or G6208

443. _FHLMULTI_RXN
   H+ + Formate => CO2 + H2  (cytosol)
   Genes: EG10285 or EG10478 or EG10475 or EG10480 or EG10479 or EG10476 or EG10477 Closed in the default model.

444. _GARTRANSFORMYL2_RXN
   N1-(5-Phospho-D-ribosyl)glycinamide + Formate + ATP => H+ + N2-Formyl-N1-(5-phospho-D-ribosyl)glycinamide + ADP + Phosphate  (cytosol)
   Genes: G-11184 or EG11809

445. _RXN0_724
   Formate + UTP + H+ => DUTP + CO2 + H2O  (cytosol)
   Genes: EG11417

446. _DUDPKIN_RXN
   DUDP + ATP <=> DUTP + ADP  (cytosol)
   Genes: HS04463 or HS00300 or AT4G09320 or YKL067W or EG10650

447. _RXN0_745
   Formate + ATP + H+ => CO2 + DATP + H2O  (cytosol)
   Genes: EG11417

448. _DADPKIN_RXN
   DADP + ATP <=> DATP + ADP  (cytosol)
   Genes: HS04463 or HS00300 or AT4G09320 or YKL067W or EG10650

449. _RXN0_746
   Formate + GTP + H+ => DGTP + CO2 + H2O  (cytosol)
   Genes: EG11417

450. _DGDPKIN_RXN
   DGDP + ATP <=> DGTP + ADP  (cytosol)
   Genes: HS04463 or HS00300 or AT4G09320 or YKL067W or EG10650 or EG10032

451. _1212_RXN
   Formate + NAD+ => CO2 + NADH  (cytosol)
   Genes: G-3266 or G-3262 or G-3261 or G-14998 or G-55053 or G-55054 or AT5G14780

452. _GLYOXI_RXN
   Methylglyoxal + Reduced glutathione => (R)-S-Lactoylglutathione  (cytosol)
   Genes: YML004C or G-9881 or G6891

453. _GLYOXII_RXN
   (R)-S-Lactoylglutathione + H2O => H+ + Reduced glutathione + D-Lactate  (cytosol)
   Genes: YDR272W or EG12026 or G6475 or G6099

454. _RXN_11103
   ATP + L-Glutamate + 5,6,7,8-tetrahydromethanopterin => H+ + Tetrahydrosarcinapterin + ADP + Phosphate  (cytosol)
   Genes: G-11705

455. _BM_Amino_Acids
   0.000475423 L-Alanine + 0.000225199 L-Arginine + 0.000236767 L-Asparagine + 0.000279267 1-deoxy-1-(N6-lysino)-D-fructose + 4.5895e-05 L-Cysteine + 0.000416293 L-Glutamate + 0.000178292 L-Glutamine + 9.11846e-05 L-Histidine + 0.000469657 Glycine + 0.00024788 L-Isoleucine + 0.000364381 L-Leucine + 0.000263043 L-Lysine + 0.000183731 L-Phenylalanine + 0.000206267 L-Proline + 0.000221448 L-Serine + 0.000253423 L-Threonine + 7.34606e-05 L-Tryptophan + 0.000130224 L-Tyrosine + 0.000350543 L-Valine => Amino_Acids  (cytosol)

456. _RXN_15217
   H+ + 2-GDP-(2S,3S,6R)-3-hydroxy-5-amino-6-methyl-3,6-dihydro-2H-pyran <=> 2-GDP-(2S,3S,6R)-3-hydroxy-5-imino-6-methyloxane  (cytosol)

457. _RXN_15218
   2-GDP-(2S,3S,6R)-3-hydroxy-5-imino-6-methyloxane + H2O <=> ACAXSHCRYZSKNE-FFJBUIDMSA-L + Ammonia  (cytosol)

458. _RXN_8955
   ACAXSHCRYZSKNE-FFJBUIDMSA-L + NADH + H+ <=> GDP-beta-L-colitose + NAD+  (cytosol)
   Genes: G-10353

459. _PDXJ_RXN
   1-Amino-3-(phosphohydroxy)propan-2-one + 1-deoxy-D-xylulose 5-phosphate => H+ + Pyridoxine 5'-phosphate + Phosphate + 2 H2O  (cytosol)
   Genes: EG10693

460. _PNPOXI_RXN
   O2 + Pyridoxine 5'-phosphate => Hydrogen peroxide + Pyridoxal 5'-phosphate  (cytosol)
   Genes: G-15540 or YBR035C or HS03105 or EG11487

461. _2131_RXN
   Pyruvate + (S)-Methylmalonyl-CoA => Oxaloacetate + Propanoyl-CoA  (cytosol)
   Genes: G-14763 or G-14762 or G-14761

462. _OXALODECARB_RXN
   Oxaloacetate + H+ => Pyruvate + CO2  (cytosol)
   Genes: G-2549 or G-2548 or EG10256

463. _L_LACTATE_DEHYDROGENASE_RXN
   Pyruvate + NADH + H+ <=> L-Lactate + NAD+  (cytosol)
   Genes: G-214 or G-152 or G-6661 or G-9036 or G-9948 or G-9976

464. _PYRUVATE_CARBOXYLASE_RXN
   Pyruvate + Bicarbonate + ATP => H+ + Oxaloacetate + ADP + Phosphate  (cytosol)
   Genes: G-7701 or G-11109 or G-11110 or G-10390 or G-11108 or G-11107 or HS10697

465. _2_METHYLCITRATE_SYNTHASE_RXN
   Propanoyl-CoA + H2O + Oxaloacetate <=> (2S,3S)-2-hydroxybutane-1,2,3-tricarboxylic acid + CoA + H+  (cytosol)
   Genes: G-479 or G-10391 or G6198

466. _RXN_8979
   (2S,3S)-2-hydroxybutane-1,2,3-tricarboxylic acid <=> H2O + (2E)-but-2-ene-1,2,3-tricarboxylic acid  (cytosol)
   Genes: G-10386

467. _RXN_8977
   (2E)-but-2-ene-1,2,3-tricarboxylic acid => Cis-2-Methylaconitate  (cytosol)
   Genes: G-10387

468. _42199_RXN
   Cis-2-Methylaconitate + H2O <=> (2S,3R)-3-Hydroxybutane-1,2,3-tricarboxylate  (cytosol)
   Genes: G-10384 or G-10385 or EG12316

469. _METHYLISOCITRATE_LYASE_RXN
   (2S,3R)-3-Hydroxybutane-1,2,3-tricarboxylate <=> Succinate + Pyruvate  (cytosol)
   Genes: G-507 or G-10392 or G6196

470. _RXN_7743
   Acetyl-CoA + Pyruvate + H2O => H+ + (2R)-2-Hydroxy-2-methylbutanedioate + CoA  (cytosol)
   Genes: G-9230 or G-9235

471. _R_2_METHYLMALATE_DEHYDRATASE_RXN
   (2R)-2-Hydroxy-2-methylbutanedioate <=> Citraconate + H2O  (cytosol)
   Genes: G-9233 or G-9232 or G-10404 or G-10403

472. _RXN_7744
   Citraconate + H2O <=> D-erythro-3-Methylmalate  (cytosol)
   Genes: G-9233 or G-9232 or G-10404 or G-10403

473. _RXN_7745
   D-erythro-3-Methylmalate + NAD+ => 2-Oxobutanoate + CO2 + NADH  (cytosol)
   Genes: G-9234 or G-10405

474. _ACETOLACTSYN_RXN
   H+ + 2 Pyruvate => (S)-2-Acetolactate + CO2  (cytosol)
   Genes: G-6663 or G-9238 or G-9236 or G-11666 or G-34518 or G-34519 or EG10501 or G8221 or EG10502 or EG10494 or EG10499 or EG10500

475. _ACETOLACTREDUCTOISOM_RXN
   (S)-2-Acetolactate + NADPH + H+ => (R)-2,3-Dihydroxy-3-methylbutanoate + NADP+  (cytosol)
   Genes: G-34522 or EG10495

476. _DIHYDROXYISOVALDEHYDRAT_RXN
   (R)-2,3-Dihydroxy-3-methylbutanoate => 3-Methyl-2-oxobutanoate + H2O  (cytosol)
   Genes: G-9240 or G-34523 or EG10496

477. _3_CH3_2_OXOBUTANOATE_OH_CH3_XFER_RXN
   3-Methyl-2-oxobutanoate + 5,10-Methylenetetrahydrofolate + H2O <=> 2-Dehydropantoate + 5,6,7,8-Tetrahydrofolate  (cytosol)
   Genes: AT2G46110 or AT3G61530 or YBR176W or EG11675

478. _2_DEHYDROPANTOATE_REDUCT_RXN
   H+ + 2-Dehydropantoate + NADPH <=> (R)-Pantoate + NADP+  (cytosol)
   Genes: G-16015 or EG10495 or G6239

479. _PANTOATE_BETA_ALANINE_LIG_RXN
   Beta-Alanine + (R)-Pantoate + ATP => H+ + (R)-Pantothenate + Diphosphate + AMP  (cytosol)
   Genes: G-7143 or AT5G48840 or YIL145C or EG11746

480. _PANTOTHENATE_KIN_RXN
   (R)-Pantothenate + ATP <=> H+ + D-4'-Phosphopantothenate + ADP  (cytosol)
   Genes: AT1G60440 or AT4G32180 or YDR531W or HS07852 or HS04372 or HS13177 or HS08249 or HP0862 or EG10922

481. _RXN_2881
   Formaldehyde + 5,6,7,8-Tetrahydrofolate => 5,10-Methylenetetrahydrofolate + H2O  (cytosol)

482. _RXN_7643
   3-Methyl-2-oxobutanoate + H+ => 2 methylpropanal + CO2  (cytosol)
   Genes: G-10082 or YGR087C or YLR134W or YLR044C

483. _RXN_7657
   H+ + 2 methylpropanal + NADH <=> Isobutyl alcohol + NAD+  (cytosol)
   Genes: YDL168W or YOL086C or YMR303C or YMR083W or YGL256W or YBR145W

484. _2_ISOPROPYLMALATESYN_RXN
   3-Methyl-2-oxobutanoate + Acetyl-CoA + H2O <=> H+ + 3-Carboxy-3-hydroxy-4-methylpentanoate + CoA  (cytosol)
   Genes: EG11226

485. _3_ISOPROPYLMALISOM_RXN
   3-Carboxy-3-hydroxy-4-methylpentanoate <=> 2-Isopropylmaleate + H2O  (cytosol)
   Genes: G-9233 or G-9232 or G-10404 or G-10403 or G-14983

486. _RXN_8991
   2-Isopropylmaleate + H2O <=> 3-Carboxy-2-hydroxy-4-methylpentanoate  (cytosol)
   Genes: G-9233 or G-9232 or G-10404 or G-10403

487. _3_ISOPROPYLMALDEHYDROG_RXN
   3-Carboxy-2-hydroxy-4-methylpentanoate + NAD+ <=> 3-Carboxy-4-methyl-2-oxopentanoate + NADH + H+  (cytosol)
   Genes: YCL018W or AT5G14200 or G-9234 or G-10405 or G-16018 or G6986 or EG11577

488. _RXN_7800
   H+ + 3-Carboxy-4-methyl-2-oxopentanoate => 4-Methyl-2-oxopentanoate + CO2  (cytosol)
   Genes: YCL018W or AT5G14200 or G-9234 or G-10405 or G-16018 or G6986 or EG11577

489. _ACETOLACTATE_DECARBOXYLASE_RXN
   H+ + (S)-2-Acetolactate => R Acetoin + CO2  (cytosol)
   Genes: G-6681 or G-6682 or G-15409

490. _VALINE_PYRUVATE_AMINOTRANSFER_RXN
   Pyruvate + L-Valine => L-Alanine + 3-Methyl-2-oxobutanoate  (cytosol)
   Genes: EG10107

491. _RXN_12735
   (4S)-4-hydroxy-2-ketohexanoate <=> Pyruvate + Propanal  (cytosol)
   Genes: G-14734 or G-14748 or G185E-7811

492. _RXN_13198
   Propanal + NADH + H+ => 1-Propanol + NAD+  (cytosol)
   Genes: STM2052 or G3O-32155

493. _RXN_12736
   Propanal + CoA + NAD+ => Propanoyl-CoA + NADH + H+  (cytosol)
   Genes: G-14733 or G-14749 or G185E-7812 or STM2051

494. _RXN_8961
   L-erythro-3-methylmalyl-CoA <=> Glyoxylate + Propanoyl-CoA  (cytosol)
   Genes: G-10359 or G-10372 or G-12545 or G-54992

495. _SERINE_GLYOXYLATE_AMINOTRANSFERASE_RXN
   Glyoxylate + L-Serine <=> Glycine + Hydroxypyruvate  (cytosol)
   Genes: G-3301 or G-3286 or AGT1

496. _5_AMINOLEVULINIC_ACID_SYNTHASE_RXN
   H+ + Glycine + Succinyl-CoA => CO2 + CoA + 5-Amino-4-oxopentanoate  (cytosol)
   Genes: G-9025 or G-10074 or HS08311 or HS00424 or G-34494

497. _GLYRIBONUCSYN_RXN
   5-Phospho-beta-D-ribosylamine + ATP + Glycine <=> H+ + ADP + Phosphate + N1-(5-Phospho-D-ribosyl)glycinamide  (cytosol)
   Genes: YGL234W or HS08358 or EG10792

498. _GLYCINE__TRNA_LIGASE_RXN
   TRNA(Gly) + Glycine + ATP <=> Glycyl-tRNA(Gly) + Diphosphate + AMP  (cytosol)
   Genes: EG10409 or EG10410

499. _HYDROXYPYRUVATE_REDUCTASE_RXN
   Hydroxypyruvate + NADH + H+ <=> (R)-Glycerate + NAD+  (cytosol)
   Genes: G-2881 or G-3341 or HS06275 or AT1G12550 or AT1G79870

500. _GKI_RXN
   (R)-Glycerate + ATP => H+ + D-Glycerate 2-phosphate + ADP  (cytosol)
   Genes: G-80400 or G-3281 or G-11773 or G6283 or EG11175

501. _TSA_REDUCT_RXN
   2 Hydroxy 3 oxopropanoate + NADH + H+ <=> (R)-Glycerate + NAD+  (cytosol)
   Genes: EG11176

502. _GLYCERATE_DEHYDROGENASE_RXN
   H+ + Hydroxypyruvate + NADH <=> (R)-Glycerate + NAD+  (cytosol)
   Genes: AT1G68010

503. _GLY3KIN_RXN
   (R)-Glycerate + ATP => H+ + 3-Phospho-D-glycerate + ADP  (cytosol)
   Genes: AT1G80380 Closed in the default model.

504. _MALYL_COA_LYASE_RXN
   (3S)-3-Carboxy-3-hydroxypropanoyl-CoA <=> Glyoxylate + Acetyl-CoA  (cytosol)
   Genes: G-2882 or G-10359 or G-10372 or G-12545 or G-54992 or G-12554

505. _R102_RXN
   L-2,4-Diaminobutanoate + Acetyl-CoA <=> H+ + (2S)-2-azaniumyl-4-acetamidobutanoate + CoA  (cytosol)
   Genes: G-131

506. _R103_RXN
   (2S)-2-azaniumyl-4-acetamidobutanoate => Ectoine + H2O  (cytosol)
   Genes: G-132

507. _BM_Ectoine
   0.000106 Ectoine => Ectoine  (cytosol)

508. _RXN_3641
   3-Oxoadipyl-CoA + CoA <=> Succinyl-CoA + Acetyl-CoA  (cytosol)
   Genes: G-2292 or G-9823 or G-12263 or G6718

509. _RXN_2802
   2 Acetyl-CoA + CO2 + ETF-Oxidized + 2 NADPH + 2 H+ => CoA + ETF-Reduced + Glyoxylate + 2 NADP+ + Propanoyl-CoA  (cytosol) Closed in the default model.

510. _PTAALT_RXN
   Propanoyl-CoA + Phosphate <=> Propanoyl phosphate + CoA  (cytosol)
   Genes: STM2047 or EG20173

511. _PROPKIN_RXN
   ADP + Propanoyl phosphate => ATP + CH3-CH2-COO(-)  (cytosol)
   Genes: STM2057 or EG10027 or EG11172

512. _PROPIONYL_COA_CARBOXY_RXN
   ATP + Propanoyl-CoA + Bicarbonate => H+ + (S)-Methylmalonyl-CoA + Phosphate + ADP  (cytosol)
   Genes: G-6602 or G-6601 or G-10361 or G-10360 or G-10369 or G-10368 or G-10367 or G-10474 or G-10475 or G-10476 or G-12553 or G-15070 or G-15071 or HS03736 or HS10893

513. _METHYLMALONYL_COA_EPIM_RXN
   (R)-Methylmalonyl-CoA <=> (S)-Methylmalonyl-CoA  (cytosol)
   Genes: G-9956 or G-10485 or G-15072 or HS13124 or G-43891

514. _RXN_8889
   Acetyl-CoA + Gamma-hydroxybutyrate => Acetate + 4-Hydroxybutanoyl-CoA  (cytosol)
   Genes: G-10254 or G-10270

515. _RXN_8890
   4-Hydroxybutanoyl-CoA => Crotonoyl-CoA + H2O  (cytosol)
   Genes: G-54996 or G-10490 or G-10271

516. _RXN_8957
   Crotonoyl-CoA + CO2 + NADPH => (2S)-2-ethylmalonyl-CoA + NADP+  (cytosol)
   Genes: G-10363 or G-54993

517. _RXN_16391
   (2S)-2-ethylmalonyl-CoA => (2R)-ethylmalonyl-CoA  (cytosol)
   Genes: G-43891

518. _RXN_8958
   (2R)-ethylmalonyl-CoA => (2S)-methylsuccinyl-CoA  (cytosol)
   Genes: G-43890

519. _RXN_8959
   (2S)-methylsuccinyl-CoA + ETF-Oxidized + H+ => 2-methylfumaroyl-CoA + ETF-Reduced  (cytosol)
   Genes: G-43889

520. _RXN_8960
   2-methylfumaroyl-CoA + H2O <=> L-erythro-3-methylmalyl-CoA  (cytosol)
   Genes: G-10358 or G-12550 or G-15079

521. _ACETYL_COA_ACETYLTRANSFER_RXN
   2 Acetyl-CoA <=> Acetoacetyl-CoA + CoA  (cytosol)
   Genes: EG11672 or G-44561 or G-17752 or AT5G48230 or AT5G47720 or G-14620 or G-15031 or G-10356 or G-10255 or HS01167 or HS04399 or G-9968 or YPL028W or G-96 or G-80394 or G-80637

522. _RXN_12235
   CPD-13163 + Acetyl-CoA <=> H+ + GDP-2,4-diacetamido-2,4,6-trideoxy-alpha-D-glucopyranose(2-) + CoA  (cytosol)
   Genes: G-12620

523. _RXN_12236
   GDP-2,4-diacetamido-2,4,6-trideoxy-alpha-D-glucopyranose(2-) + H2O => 2,4-diacetamido-2,4,6-trideoxy-alpha-D-mannopyranose + GDP + H+  (cytosol)
   Genes: G-12621

524. _RXN_12238
   2,4-diacetamido-2,4,6-trideoxy-alpha-D-mannopyranose + Phosphoenolpyruvate + H2O => (6S)-5-acetamido-6-[(1R,2R)-1-acetamido-2-hydroxypropyl]-3,5-dideoxy-alpha-L-threo-hex-2-ulopyranosonate + Phosphate  (cytosol)
   Genes: G-12622 or G-15417

525. _RXN_8807
   Succinate + Acetyl-CoA => Succinyl-CoA + Acetate  (cytosol)
   Genes: G-10131 or G-10253 or G-15976 or G-17807

526. _METHYLMALONYL_COA_MUT_RXN
   Succinyl-CoA <=> (R)-Methylmalonyl-CoA  (cytosol)
   Genes: G-9958 or G-9957 or G-10362 or G-10487 or G-10486 or G-15077 or G-15078 or HS07322 or EG11444

527. _SUCCCOASYN_RXN
   Succinate + CoA + ATP <=> Succinyl-CoA + ADP + Phosphate  (cytosol)
   Genes: G-10133 or G-10132 or G-10138 or G-10137 or HS08877 or HS06116 or G185E-5106 or G185E-5107 or G-18025 or G-18026 or EG10981 or EG10982

528. _RXN_10085
   Succinyl-CoA + 4-Methyl-3-oxoadipate => Succinate + 4-methyl-3-ketoadipyl-CoA  (cytosol)

529. _RXN_10086
   4-methyl-3-ketoadipyl-CoA + CoA => (2S)-methylsuccinyl-CoA + Acetyl-CoA  (cytosol)

530. _RXN0_6512
   3-oxo-5,6-dehydrosuberyl-CoA + CoA <=> (E)-3,4-dehydroadipoyl-CoA + Acetyl-CoA  (cytosol)
   Genes: G-12263 or HS00752 or YIL160C or G6718

531. _231180_RXN
   Acetyl-CoA + Malonyl-[acyl-carrier protein] + H+ <=> an acetoacetyl-[acp] + CoA + CO2  (cytosol)
   Genes: G-8322 or G185E-6762 or G-15300 or EG10277

532. _HOMOSERINE_O_ACETYLTRANSFERASE_RXN
   L-Homoserine + Acetyl-CoA <=> O Acetyl L homoserine + CoA  (cytosol)
   Genes: YNL277W or G-7084 or G-7144 or G-15490

533. _ACETYLHOMOSER_CYS_RXN
   O Acetyl L homoserine + Hydrogen sulfide => H+ + L-Homocysteine + Acetate  (cytosol)
   Genes: YLR303W or G-7085 or G18NG-10215

534. _HOMOCYSMET_RXN
   5 Methyltetrahydropteroyltri L glutamate + L-Homocysteine => Tetrahydropteroyltri L glutamate + L-Methionine  (cytosol)
   Genes: YER091C or G-7121 or AT5G17920 or AT3G03780 or G-9131 or G18NG-10711 or G-11130 or EG10584

535. _RXN_13589
   (2S,3S,4R,5R,6R)-5-(acetylamino)-4-ammonio-6-({[({[(2R,3S,4R,5R)-5-(2,4-dioxo-3,4-dihydropyrimidin-1(2H)-yl)-3,4-dihydroxytetrahydrofuran-2-yl]methoxy}phosphinato)oxy]phosphinato}oxy)-3-hydroxytetrahydro-2H-pyran-2-carboxylate + Acetyl-CoA <=> GZLIMKLKXDFTJR-LTMKHLKMSA-N + CoA + H+  (cytosol)
   Genes: G-15295

536. _51323_RXN
   GZLIMKLKXDFTJR-LTMKHLKMSA-N <=> GZLIMKLKXDFTJR-ZVWGYSLJSA-N  (cytosol)
   Genes: G-15296

537. _SERINE_O_ACETTRAN_RXN
   L-Serine + Acetyl-CoA <=> O-Acetyl-L-serine + CoA  (cytosol)
   Genes: AT3G13110 or AT1G55920 or AT5G56760 or G-16007 or EG10187

538. _ACSERLY_RXN
   O-Acetyl-L-serine + Hydrogen sulfide => L-Cysteine + Acetate + H+  (cytosol)
   Genes: AT4G14880 or AT2G43750 or AT3G59760 or G-16008 or G-58359 or EG10193 or EG10192

539. _CYSTEINE__TRNA_LIGASE_RXN
   TRNA(Cys) + L-Cysteine + ATP <=> L-Cysteinyl-tRNA(Cys) + Diphosphate + AMP  (cytosol)
   Genes: EG10196

540. _RXN_12588
   Unsulfurated-Sulfur-Acceptors + L-Cysteine => L-Alanine + S-sulfanyl-[sulfur acceptor]  (cytosol)
   Genes: G6906 or G3O-29283 or BSU29590 or HS01304 or G7325

541. _RXN_2425
   (E)-3,4-dehydroadipoyl-CoA + H2O <=> (3S)-3-Hydroxyadipyl-CoA  (cytosol)
   Genes: G-12264

542. _RXN0_2044
   (3S)-3-Hydroxyadipyl-CoA + NAD+ <=> H+ + 3-Oxoadipyl-CoA + NADH  (cytosol)
   Genes: G6716

543. _RXN_2424
   3'-phosphoadenosine 5'-{3-[(3R)-4-({3-[(2-{[(3Z)-5-carboxypent-3-enoyl]sulfanyl}ethyl)amino]-3-oxopropyl}amino)-3-hydroxy-2,2-dimethyl-4-oxobutyl] dihydrogen diphosphate} <=> (E)-3,4-dehydroadipoyl-CoA  (cytosol)

544. _3_OXOADIPATE_COA_TRANSFERASE_RXN
   Succinyl-CoA + 3-Oxoadipate => Succinate + 3-Oxoadipyl-CoA  (cytosol)
   Genes: G-2291 or G-2290

545. _2_METHYLCITRATE_DEHYDRATASE_RXN
   (2S,3S)-2-hydroxybutane-1,2,3-tricarboxylic acid => Cis-2-Methylaconitate + H2O  (cytosol)
   Genes: G-10383 or G6199

546. _H2PTEROATESYNTH_RXN
   6-hydroxymethyl-dihydropterin pyrophosphate + 4-Aminobenzoate => 4-{[(2-amino-4-oxo-3,4,7,8-tetrahydropteridin-6-yl)methyl]amino}benzoate + Diphosphate  (cytosol)
   Genes: G-6819 or G-34502 or EG50011

547. _PRPPAMIDOTRANS_RXN
   5-Phospho-alpha-D-ribose 1-diphosphate + L-Glutamine + H2O => 5-Phospho-beta-D-ribosylamine + Diphosphate + L-Glutamate  (cytosol)
   Genes: YMR300C or HS05157 or EG10794

548. _NAD_SYNTH_GLN_RXN
   ATP + Deamino-NAD+ + L-Glutamine + H2O => H+ + L-Glutamate + AMP + Diphosphate + NAD+  (cytosol)
   Genes: YHR074W or HS10587 or EG10663

549. _GLUTAMINE__TRNA_LIGASE_RXN
   TRNA(Gln) + L-Glutamine + ATP <=> L-Glutaminyl-tRNA(Gln) + Diphosphate + AMP  (cytosol)
   Genes: G-10742 or EG10390

550. _RXN_19342
   cob(II)inamide + a <=> [corrinoid adenosyltranferase]-cob(II)inamide  (cytosol)
   Genes: G-10061 or G-11346

551. _RXN_19338
   2 [corrinoid adenosyltranferase]-cob(II)inamide + FADH2 <=> 2 [corrinoid adenosyltranferase]-cob(I)inamide + FAD + 2 H+  (cytosol)
   Genes: G-10061 or G-11346

552. _RXN_19343
   2 ATP + 2 [corrinoid adenosyltranferase]-cob(I)inamide => 2 5'-deoxy-5'-adenosylcobinamide + 2 a + 2 Inorganic triphosphate  (cytosol)
   Genes: G-10061 or G-11346

553. _RXN_16259
   (2S,3S,4R,5R,6R)-5-acetamido-6-({[({[(2R,3S,4R,5R)-5-(2,4-dioxo-3,4-dihydropyrimidin-1(2H)-yl)-3,4-dihydroxytetrahydrofuran-2-yl]methoxy}phosphinato)oxy]phosphinato}oxy)-3,4-dihydroxytetrahydro-2H-pyran-2-carboxylate <=> DZOGQXKQLXAPND-ALERELDYSA-N  (cytosol)
   Genes: G-10027

554. _RXN_13252
   UDP-N-acetyl-D-glucosamine => UDP-2-acetamido-2,6-dideoxy-alpha-D-xylo-hex-4-ulose + H2O  (cytosol)
   Genes: G-15102 or G-15121 or G-17659 or G-54972

555. _RXN_14769
   UDP-2-acetamido-2,6-dideoxy-alpha-D-xylo-hex-4-ulose + NADH + H+ <=> CPD-15648 + NAD+  (cytosol)
   Genes: G-17661

556. _RXN_14767
   UDP-2-acetamido-2,6-dideoxy-alpha-D-xylo-hex-4-ulose + NADH + H+ <=> CPD-15647 + NAD+  (cytosol)
   Genes: G-17660 or G-27203

557. _RXN_9998
   UDP-N-acetyl-D-glucosamine => UDP-2-acetamido-2,6-dideoxy-beta-L-arabino-hex-4-ulose + H2O  (cytosol)
   Genes: HP0840 or G-17655 or G-17668 or G-44216

558. _RXN_14759
   UDP-2-acetamido-2,6-dideoxy-beta-L-arabino-hex-4-ulose <=> UDP-2-acetamido-2,6-dideoxy-beta-L-lyxo-hex-4-ulose  (cytosol)
   Genes: G-17656 or G-17663

559. _RXN_14763
   UDP-2-acetamido-2,6-dideoxy-beta-L-lyxo-hex-4-ulose + NADH + H+ <=> CPD-15645 + NAD+  (cytosol)
   Genes: G-17663

560. _RXN_14764
   CPD-15645 <=> CPD-15646  (cytosol)
   Genes: G-17662

561. _RXN_14760
   UDP-2-acetamido-2,6-dideoxy-beta-L-lyxo-hex-4-ulose + NADH + H+ <=> INJACODUUNZJCO-GOGQOHCTSA-L + NAD+  (cytosol)
   Genes: G-17656

562. _RXN_14761
   INJACODUUNZJCO-GOGQOHCTSA-L <=> INJACODUUNZJCO-NAGKVERXSA-L  (cytosol)
   Genes: G-17657

563. _ASPARTATEKIN_RXN
   1-deoxy-1-(N6-lysino)-D-fructose + ATP => 4-Phospho-L-aspartate + ADP  (cytosol)
   Genes: G-55014 or G-4962 or G-4961 or G-5062 or G-5061 or G-5063 or AT3G02020 or G-58240 or BSU16760 or EG10590 or EG10998 or EG10550

564. _ASPARTATE_SEMIALDEHYDE_DEHYDROGENASE_RXN
   4-Phospho-L-aspartate + NADPH + H+ <=> L-Aspartate 4-semialdehyde + Phosphate + NADP+  (cytosol)
   Genes: G-55013 or G-5064 or AT1G14810 or G-12137 or G-58241 or EG10088

565. _RXN_11565
   L-Aspartate 4-semialdehyde + 1,3-DIAMINOPROPANE + NADPH + H+ => (2S)-2-ammonio-4-[(3-ammoniopropyl)ammonio]butanoate + NADP+ + H2O  (cytosol)
   Genes: G-12133 or G-55123